One subsystem of Path2Models BMID000000140862, a genome-scale metabolic model of Helicobacter pylori (strain B38): 1 reaction and 4 genes.
The model assigns no subsystems; reactions are grouped by the KEGG pathway of their KEGG reaction, so a group may be only a fragment of its pathway. Arrows are two-way because the pipeline did not curate directions.

1. Urea amidohydrolase, EC 3.5.1.5
   2 H(+) + urea + H2O ⇌ CO(2) + 2 NH4(+)  (intracellular)
   Genes: HELPY_0068 or HELPY_0069 or MetaCyc_GJAG_73_MONOMER or MetaCyc_GJAG_74_MONOMER
   KEGG R00131

Genes: HELPY_0068, HELPY_0069, MetaCyc_GJAG_73_MONOMER, MetaCyc_GJAG_74_MONOMER

Subsystem: Atrazine degradation